AGORA2 Bacillus megaterium NBRC 15308 ATCC 14581: Sulfur metabolism
Organism: Bacillus megaterium NBRC 15308 ATCC 14581
4 reactions and 13 genes.

1. sulfite reductase (NADPH2) (SULR), EC 1.8.2.2
   3 H2O + Hydrogen sulfide + 3 NADP+ <-> 5 H+ + 3 NADPH + Sulfite  (cytosol)
   Genes: (BMT_RS20190 or BMT_RS14445) and BMT_RS20195

2. FMN-dependent monooxygenase taurine (TFMO2)
   Reduced FMN + O2 + Taurine -> Aminoacetaldehyde + FMN + H2O + H+ + Sulfite  (cytosol)
   Genes: BMT_RS02050 or BMT_RS16375 or BMT_RS21425

3. AMP,sulfite:thioredoxin-disulfide oxidoreductase(adenosine-5-phosphosulfate-forming) (PAAMOR), EC 1.8.4.10
   H2O + Phosphoadenosine phosphosulfate + Reduced thioredoxin -> AMP + 2 H+ + phosphate + Sulfite + Oxidized thioredoxin  (cytosol)
   Genes: BMT_RS04200 and BMT_RS04200

4. Thioredoxin reductase (EC 1.8.1.9) (TRDRr)
   H+ + NADPH + Oxidized thioredoxin <-> NADP+ + Reduced thioredoxin  (cytosol)
   Genes: BMT_RS15840 or BMT_RS04025 or BMT_RS20410 or BMT_RS27360 or BMT_RS03545 or BMT_RS05460